De Novo Triacylglycerol Biosynthesis TG(18:0/20:1(11Z)/22:5(7Z,10Z,13Z,16Z,19Z)) (SMP0065973, PW066983)

Organism: Mus musculus
Category: Metabolic

Summary
A triglyceride (TG, triacylglycerol, TAG, or triacylglyceride) is an ester derived from glycerol and three fatty acids. Triglycerides are the main constituents of body fat in humans and other animals, as well as vegetable fat. They are also present in the blood to enable the bidirectional transference of adipose fat and blood glucose from the liver, and are a major component of human skin oils (Wikipedia). De novo biosynthesis of triglycerides is also known as the phosphatidic acid pathway, and it is mainly associated with the liver and adipose tissue. All membrane-localized enzymes are coloured dark green in the image. First, dihydroxyacetone phosphate (or glycerone phosphate) from glycolysis is used by the cytosolic enzyme glycerol-3-phosphate dehydrogenase [NAD(+)] to synthesize sn-glycerol 3-phosphate. Second, the mitochondrial outer membrane enzyme glycerol-3-phosphate acyltransferase esterifies an acyl-group to the sn-1 position of sn-glycerol 3-phosphate to form 1-acyl-sn-glycerol 3-phosphate (lysophosphatidic acid or LPA). The next three steps are localized to the endoplasmic reticulum membrane. The enzyme 1-acyl-sn-glycerol-3-phosphate acyltransferase converts LPA into phosphatidic acid (1,2-diacyl-sn-glycerol 3-phosphate) by esterifying an acyl-group to the sn-2 position of the glycerol backbone. Next, magnesium-dependent phosphatidate phosphatase catalyzes the conversion of phosphatidic acid into diacylglycerol. Last, the enzyme diacylglycerol O-acyltransferase synthesizes triacylglycerol from diacylglycerol and a fatty acyl-CoA.

Proteins
Diacylglycerol O-acyltransferase 1 (Dgat1, Q9Z2A7); Glycerol-3-phosphate acyltransferase 1, mitochondrial (Gpam, Q61586); Phosphatidate phosphatase LPIN1 (Lpin1, Q91ZP3); 1-acyl-sn-glycerol-3-phosphate acyltransferase beta (Agpat2, Q8K3K7); Glycerol-3-phosphate dehydrogenase [NAD(+)], cytoplasmic (Gpd1, P13707)

Metabolites
Clupanodonoyl-CoA; Coenzyme A; DG(18:0/20:1(11Z)/0:0); Dihydroxyacetone phosphate; Glycerol 3-phosphate; Gondoyl-CoA; Hydrogen Ion; LPA(18:0/0:0); NAD; NADH; PA(18:0/20:1(11Z)); Phosphate; Stearoyl-CoA; TG(18:0/20:1(11Z)/22:5(7Z,10Z,13Z,16Z,19Z)); Water

Reactions
1. NADH + Dihydroxyacetone phosphate + Hydrogen Ion => NAD + Glycerol 3-phosphate; catalysed by Glycerol-3-phosphate dehydrogenase [NAD(+)], cytoplasmic (Gpd1)
2. Stearoyl-CoA + Glycerol 3-phosphate => Coenzyme A + LPA(18:0/0:0); catalysed by Glycerol-3-phosphate acyltransferase 1, mitochondrial (Gpam)
3. Transport: LPA(18:0/0:0) [Mitochondrial Outer Membrane] => LPA(18:0/0:0) [Endoplasmic Reticulum Membrane]
4. LPA(18:0/0:0) + Gondoyl-CoA => Coenzyme A + PA(18:0/20:1(11Z)); catalysed by 1-acyl-sn-glycerol-3-phosphate acyltransferase beta (Agpat2)
5. Water + PA(18:0/20:1(11Z)) => Phosphate + DG(18:0/20:1(11Z)/0:0); catalysed by Phosphatidate phosphatase LPIN1 (Lpin1)
6. Clupanodonoyl-CoA + DG(18:0/20:1(11Z)/0:0) => Coenzyme A + TG(18:0/20:1(11Z)/22:5(7Z,10Z,13Z,16Z,19Z)); catalysed by Diacylglycerol O-acyltransferase 1 (Dgat1)

Linked pathways
Glycolysis via Dihydroxyacetone phosphate